1260.0 (lanl/friendlyNets): Reactions with no subsystem
Organism: Finegoldia magna
137 reactions and 157 genes.

reaction | equation | compartment | EC | gene rule | PMID
DNA replication | → DNA replication | cytosol | - | (QKH79932.1 and QKH79086.1 and (QKH79715.1 or QKH80365.1 or QKH79761.1) and (QKH79116.1 or QKH78895.1 or QKH80229.1 or QKH78919.1) and (QKH79128.1 or QKH80558.1 or QKH80211.1 or QKH80173.1) and QKH80056.1 and QKH79091.1 and QKH79620.1 and QKH79889.1 and QKH80010.1 and QKH79092.1 and QKH80057.1 and QKH79087.1 and QKH80069.1 and QKH79653.1) or QKH80047.1 or QKH79957.1 | -
biomass | 0.00719528 Siroheme + 0.00719528 Calomide + 0.00719528 Mn2+ + 0.00309563 glycerol teichoic acid (n=45), linked, unsubstituted + 0.0251172 Phosphatidylglycerol dioctadecanoyl + 0.00309563 Stearoyllipoteichoic acid (n=24), linked, unsubstituted + 0.00719528 Sulfate + 0.00309563 Stearoyllipoteichoic acid (n=24), linked, glucose substituted + 0.0251172 phosphatidylethanolamine dioctadecanoyl + 0.00719528 Heme + 0.0251172 Stearoylcardiolipin (B. subtilis) + 0.00309563 Stearoyllipoteichoic acid (n=24), linked, N-acetyl-D-glucosamine + 0.00309563 glycerol teichoic acid (n=45), linked, D-ala substituted + 0.00309563 tcam + 0.00719528 Ca2+ + 0.00719528 Menaquinone 8 + 0.00309563 Stearoyllipoteichoic acid (n=24), linked, D-alanine substituted + 0.00719528 5-Methyltetrahydrofolate + 0.00309563 glycerol teichoic acid (n=45), linked, glucose substituted + 0.00719528 Ubiquinone-8 + 0.00719528 2-Demethylmenaquinone 8 + 0.0116907 dGTP + 0.00719528 S-Adenosyl-L-methionine + 0.409331 Glycine + 0.176189 L-Phenylalanine + RNA transcription + Protein biosynthesis + 0.161028 L-Proline + 0.00719528 Tetrahydrofolate + 0.00719528 FAD + 0.0544956 L-Tryptophan + 0.0151845 TTP + 0.0424026 GTP + 0.11104 L-Tyrosine + 0.186842 L-Threonine + 0.267561 L-Alanine + 0.0261242 CTP + 0.261005 L-Glutamine + 41.2914 ATP + 0.00719528 NADP + 0.056954 L-Cysteine + 0.00719528 Fe2+ + 0.00719528 BIOT + 0.193398 L-Arginine + 0.00719528 Putrescine + 0.34746 L-Leucine + 0.00719528 UDP-N-acetylglucosamine + 0.00719528 CoA + 0.00719528 ACP + 0.00719528 Spermidine + 0.148326 L-Aspartate + 0.00719528 TPP + 0.00719528 Mg + 0.00309563 Bactoprenyl diphosphate + 0.00719528 NAD + DNA replication + 0.261005 L-Glutamate + 0.00309563 Peptidoglycan polymer (n subunits) + 0.0151845 dATP + 0.00719528 FMN + 0.00719528 K+ + 0.216753 L-Serine + 0.00719528 GSH + 0.00719528 Zn2+ + 0.307716 L-Valine + 0.148326 L-Asparagine + 41.257 H+ + 0.0819482 L-Histidine + 0.113498 L-Methionine + 0.00719528 Cl- + 0.0116907 dCTP + 0.00719528 Riboflavin + 0.270429 L-Isoleucine + 0.0282247 UTP + 0.00719528 fe3 + 0.323695 L-Lysine + 0.00719528 10-Formyltetrahydrofolate + 0.00719528 Co2+ + 0.00719528 Cu2+ + 0.00719528 Pyridoxal phosphate → 0.00719528 Cobinamide + 0.00719528 Dimethylbenzimidazole + Biomass + 41.2498 Phosphate + 0.00719528 apo-ACP + 41.257 ADP + 0.0123825 Peptidoglycan polymer (n-1 subunits) + 45.354 H2O + 0.184897 PPi | cytosol | - | - | -
Peptidoglycan subunit synthesis | Peptidoglycan polymer (n-1 subunits) + Undecaprenyl-diphospho-N-acetylmuramoyl--N-acetylglucosamine-L-ala-D-glu-meso-2-6-diaminopimeloyl-D-ala-D-ala ⇌ Bactoprenyl diphosphate + Peptidoglycan polymer (n subunits) | cytosol | - | QKH78984.1 or QKH80118.1 | -
Teichoic acid (glucose substituted) export | Prenol-45n teichoic acid-glucose substituted + Peptidoglycan polymer (n-1 subunits) → H+ + Undecaprenylphosphate + glycerol teichoic acid (n=45), linked, glucose substituted | cytosol | 3.6.3.40 | - | -
Teichoic acid (unsubstituted) export | Prenol-45n teichoic acid + Peptidoglycan polymer (n-1 subunits) → H+ + Undecaprenylphosphate + glycerol teichoic acid (n=45), linked, unsubstituted | cytosol | 3.6.3.40 | - | -
Teichoic acid (D-alanine substituted) export | Prenol-45n teichoic acid-alanine substituted + Peptidoglycan polymer (n-1 subunits) → H+ + Undecaprenylphosphate + glycerol teichoic acid (n=45), linked, D-ala substituted | cytosol | 3.6.3.40 | - | -
aminopeptidase | gly-asp-L + H2O ⇌ Glycine + L-Aspartate | cytosol | 3.4.13.18 | QKH79913.1 | -
Gly-Phe aminopeptidase | Gly-Phe + H2O ⇌ L-Phenylalanine + Glycine | cytosol | 3.4.11.2 | QKH79913.1 | -
aminopeptidase | L-alanylglycine + H2O ⇌ L-Alanine + Glycine | cytosol | 3.4.13.18 | QKH79913.1 | -
Gly-Try aminopeptidase | Gly-Tyr + H2O ⇌ L-Tyrosine + Glycine | cytosol | 3.4.11.2 | QKH79913.1 | -
aminopeptidase | Gly-Gln + H2O ⇌ Glycine + L-Glutamine | cytosol | 3.4.13.18 | QKH79913.1 | -
Gly-Cys aminopeptidase | Gly-Cys + H2O ⇌ Glycine + L-Cysteine | cytosol | 3.4.11.2 | QKH79913.1 | -
methionyl aminopeptidase | gly-glu-L + H2O ⇌ L-Glutamate + Glycine | cytosol | - | QKH79913.1 | -
10-Formyltetrahydrofolate:L-glutamate ligase (ADP-forming) | 10-Formyltetrahydrofolate + ATP + L-Glutamate → 10-Formyl-THF-L-glutamate + ADP + Phosphate + H+ | cytosol | 6.3.2.12, 6.3.2.17 | QKH80314.1 and QKH80314.1 | -
methionyl aminopeptidase | ala-L-glu-L + H2O ⇌ L-Glutamate + L-Alanine | cytosol | - | QKH79913.1 | -
methionyl aminopeptidase | ala-L-Thr-L + H2O ⇌ L-Threonine + L-Alanine | cytosol | - | QKH79913.1 | -
aminopeptidase | Ala-Gln + H2O ⇌ L-Alanine + L-Glutamine | cytosol | 3.4.13.18 | QKH79913.1 | -
aminopeptidase | ala-L-asp-L + H2O ⇌ L-Alanine + L-Aspartate | cytosol | 3.4.13.18 | QKH79913.1 | -
aminopeptidase | Ala-His + H2O ⇌ L-Histidine + L-Alanine | cytosol | 3.4.13.18 | QKH79913.1 | -
methionyl aminopeptidase | met-L-ala-L + H2O + H+ ⇌ L-Alanine + L-Methionine | cytosol | - | QKH79913.1 | -
aminopeptidase | Gly-Met + H2O ⇌ Glycine + L-Methionine | cytosol | 3.4.13.18 | QKH79913.1 | -
Gly-Leu aminopeptidase | Gly-Leu + H2O ⇌ Glycine + L-Leucine | cytosol | 3.4.11.2 | QKH79913.1 | -
methionyl aminopeptidase | gly-asn-L + H2O ⇌ Glycine + L-Asparagine | cytosol | - | QKH79913.1 | -
1-tetradecanoyl-sn-glycerol 3-phosphate O-acyltransferase (n-C14:0) | Myristoyl-ACP + 1-tetradecanoyl-sn-glycerol 3-phosphate + H+ → ACP + 1,2-ditetradecanoyl-sn-glycerol 3-phosphate | cytosol | 2.3.1.51 | QKH80050.1 | -
stearyl-ACP:[acyl-carrier-protein] transferase | Octodecanoyl-ACP + CoA + H+ ⇌ strcoa + ACP | cytosol | 2.3.1.3 | QKH80344.1 | -
acyl-[acyl-carrier-protein] synthetase  (n-C16:1) | hexadecenoate + ATP + ACP → Hexadecenoyl-ACP + PPi + AMP + 2 H+ | cytosol | 6.2.1.20 | QKH80072.1 | -
laurate-[acyl-carrier-protein] ligase | ATP + ddca + ACP → PPi + AMP + H+ + Dodecanoyl-ACP | cytosol | 6.2.1.20 | QKH80072.1 | -
glycerol-3-phosphate acyltransferase (C12:0) | Glycerol-3-phosphate + Dodecanoyl-ACP → 1-dodecanoyl-sn-glycerol 3-phosphate + ACP | cytosol | 2.3.1.15 | QKH80072.1 | -
acyl-[acyl-carrier-protein] synthetase  (n-C14:1) | tetradecenoate + ATP + ACP → PPi + AMP + 2 H+ + Tetradecenoyl-ACP | cytosol | 6.2.1.20 | QKH80072.1 | -
glycerol-3-phosphate acyltransferase (C14:1) | Tetradecenoyl-ACP + 2 H+ + Glycerol-3-phosphate → 1-tetradec-7-enoyl-sn-glycerol 3-phosphate + ACP | cytosol | 2.3.1.15 | QKH80072.1 | -
CDP-diacylglycerol synthetase (n-C14:0) | CTP + 1,2-ditetradecanoyl-sn-glycerol 3-phosphate → PPi + H+ + CDP-1,2-ditetradecanoylglycerol | cytosol | 2.7.7.41 | QKH79954.1 | -
Phosphatidylglycerol synthase (n-C14:0) | CDP-1,2-ditetradecanoylglycerol + Glycerol-3-phosphate ⇌ Phosphatidylglycerophosphate ditetradecanoyl + CMP | cytosol | 2.7.8.5 | QKH79983.1 | -
Methyltransferase | S-Adenosyl-L-methionine + Tetrahydropteroyltri-L-glutamate → S-Adenosyl-homocysteine + 5-Methyltetrahydropteroyltri-L-glutamate + H+ | cytosol | 2.1.1.- | QKH79525.1 | -
diacylglycerol kinase (n-C14:1) | 1,2-Diacyl-sn-glycerol ditetradec-7-enoyl + ATP → 1,2-ditetradec-7-enoyl-sn-glycerol 3-phosphate + ADP | cytosol | 2.7.1.107 | QKH79960.1 | -
CDP-diacylglycerol synthetase (n-C14:1) | CTP + 1,2-ditetradec-7-enoyl-sn-glycerol 3-phosphate → CDP-1,2-ditetradec-7-enoylglycerol + PPi + H+ | cytosol | 2.7.7.41 | QKH79954.1 | -
Phosphatidylglycerol synthase (n-C14:1) | Glycerol-3-phosphate + CDP-1,2-ditetradec-7-enoylglycerol ⇌ Phosphatidylglycerophosphate ditetradec-7-enoyl + CMP | cytosol | 2.7.8.5 | QKH79983.1 | -
anteisoheptadecanoyl-Diacylglycerol kinase | 1,2-Dianteisoheptadecanoyl-sn-glycerol + ATP ⇌ 1,2-dianteisoheptadecanoyl-sn-glycerol 3-phosphate + ADP | cytosol | 2.7.1.107 | QKH79960.1 | -
anteisoheptadecanoyl-phosphatidate cytidylyltransferase | CTP + 1,2-dianteisoheptadecanoyl-sn-glycerol 3-phosphate → CDP-1,2-dianteisoheptadecanoylglycerol + PPi + H+ | cytosol | 2.7.7.41 | QKH79954.1 | -
anteisoheptadecanoyl-CDPdiacylglycerol:sn-glycerol-3-phosphate 3-phosphatidyltransferase | Glycerol-3-phosphate + CDP-1,2-dianteisoheptadecanoylglycerol ⇌ Dianteisoheptadecanoylphosphatidylglycerophosphate + CMP | cytosol | 2.7.8.5 | QKH79983.1 | -
Spermidine acetyltransferase (N8) | Acetyl-CoA + Spermidine → N8-Acetylspermidine + CoA + H+ | cytosol | 2.3.1.57 | QKH79231.1 | -
NAD kinase (dTTP) | TTP + NAD → NADP + dTDP + H+ | cytosol | 2.7.1.23 | QKH80253.1 | -
methionyl aminopeptidase | gly-pro-L + H2O → L-Proline + Glycine | cytosol | - | QKH79913.1 | -
pyruvate ferredoxin oxidoreductase | Reducedferredoxin + CO2 + Acetyl-CoA + H+ ⇌ Oxidizedferredoxin + CoA + Pyruvate | cytosol | 1.2.7.1 | QKH79357.1 or QKH79356.1 or QKH79358.1 or QKH79522.1 or QKH79355.1 | -
UTP:pyruvate 2-O-phosphotransferase | UTP + Pyruvate → UDP + Phosphoenolpyruvate + H+ | cytosol | 2.7.1.40 | QKH80227.1 | -
CTP:pyruvate 2-O-phosphotransferase | Pyruvate + CTP → Phosphoenolpyruvate + H+ + CDP | cytosol | 2.7.1.40 | QKH80227.1 | -
pyruvate carboxylase | H2O + ATP + CO2 + Pyruvate → ADP + Phosphate + Oxaloacetate + 2 H+ | cytosol | - | - | -
citrate oxaloacetate-lyase (forming acetate from the pro-S carboxymethyl group of citrate) | Acetate + Oxaloacetate → Citrate | cytosol | 4.1.3.6 | - | -
isopentadecanoyl-Diacylglycerol kinase | 1,2-Diisopentadecanoyl-sn-glycerol + ATP ⇌ 1,2-diisopentadecanoyl-sn-glycerol 3-phosphate + ADP | cytosol | 2.7.1.107 | QKH79960.1 | -
isopentadecanoyl-phosphatidate cytidylyltransferase | CTP + 1,2-diisopentadecanoyl-sn-glycerol 3-phosphate → PPi + H+ + CDP-1,2-diisopentadecanoylglycerol | cytosol | 2.7.7.41 | QKH79954.1 | -
isopentadecanoyl-CDPdiacylglycerol:sn-glycerol-3-phosphate 3-phosphatidyltransferase | Glycerol-3-phosphate + CDP-1,2-diisopentadecanoylglycerol ⇌ Diisopentadecanoylphosphatidylglycerophosphate + CMP | cytosol | 2.7.8.5 | QKH79983.1 | -
diacylglycerol kinase (n-C18:1) | 1,2-Diacyl-sn-glycerol dioctadec-11-enoyl + ATP ⇌ 1,2-dioctadec-11-enoyl-sn-glycerol 3-phosphate + ADP | cytosol | 2.7.1.107 | QKH79960.1 | -
CDP-diacylglycerol synthetase (n-C18:1) | CTP + 1,2-dioctadec-11-enoyl-sn-glycerol 3-phosphate → PPi + H+ + CDP-1,2-dioctadec-11-enoylglycerol | cytosol | 2.7.7.41 | QKH79954.1 | -
Phosphatidylglycerol synthase (n-C18:1) | CDP-1,2-dioctadec-11-enoylglycerol + Glycerol-3-phosphate ⇌ Phosphatidylglycerophosphate dioctadec-11-enoyl + CMP | cytosol | 2.7.8.5 | QKH79983.1 | -
diacylglycerol kinase (n-C16:0) | 1,2-Diacyl-sn-glycerol dihexadecanoyl + ATP → 1,2-dihexadecanoyl-sn-glycerol 3-phosphate + ADP | cytosol | 2.7.1.107 | QKH79960.1 | -
CDP-diacylglycerol synthetase (n-C16:0) | CTP + 1,2-dihexadecanoyl-sn-glycerol 3-phosphate → PPi + H+ + CDP-1,2-dihexadecanoylglycerol | cytosol | 2.7.7.41 | QKH79954.1 | -
Phosphatidylglycerol synthase (n-C16:0) | CDP-1,2-dihexadecanoylglycerol + Glycerol-3-phosphate ⇌ Phosphatidylglycerophosphate dihexadecanoyl + CMP | cytosol | 2.7.8.5 | QKH79983.1 | -
guanylate kinase (GMP:dATP) | H+ + dATP + GMP ⇌ GDP + dADP | cytosol | - | QKH79886.1 | -
RNA transcription | → RNA transcription | cytosol | - | (QKH80343.1 or QKH80711.1) and QKH79082.1 and QKH80071.1 and QKH80046.1 and QKH79323.1 and (QKH80343.1 or QKH80711.1) and QKH79993.1 | -
murein D,D-carboxypeptidase (murein5p4p) (periplasm) | two linked disacharide pentapeptide and tetrapeptide murein units (uncrosslinked, middle of chain) + H2O ⇌ D-Alanine + two linked disacharide tetrapeptide murein units (uncrosslinked, middle of chain) | cytosol | 3.4.16.4 | QKH78952.1 or QKH79243.1 or QKH79240.1 or QKH80361.1 | -
UDP-N-acetylmuramoyl-L-alanyl-D-gamma-glutamyl-meso-2,6-diaminopimelate-D-alanine L,D-carboxypeptidase | UDP-N-acetylmuramoyl-L-alanyl-D-gamma-glutamyl-meso-2,6-diaminopimelate-D-alanine + H2O ⇌ UDP-N-acetylmuramoyl-L-alanyl-D-gamma-glutamyl-meso-2-6-diaminopimelate + D-Alanine | cytosol | - | QKH80585.1 | -
murein D,D-carboxypeptidase (murein5px4p) (periplasm) | two disacharide linked murein units, pentapeptide crosslinked tetrapeptide (A2pm->D-ala) (middle of chain) + H2O ⇌ D-Alanine + two disacharide linked murein units, tetrapeptide corsslinked tetrapeptide (A2pm->D-ala) (middle of chain) | cytosol | 3.4.16.4 | QKH78952.1 or QKH79243.1 or QKH79240.1 or QKH80361.1 | -
D-alanine-poly(phosphoribitol) ligase | 45 ATP + 45 D-Alanine + Prenol-45n teichoic acid → Prenol-45n teichoic acid-alanine substituted + 45 PPi + 45 AMP + 90 H+ | cytosol | 6.1.1.13 | - | -
stearoyl-lipoteichoic acid synthesis (n=24), unlinked, D-alanine substituted | 24 ATP + 24 D-Alanine + Stearoyllipoteichoic acid (n=24), linked, unsubstituted → 24 PPi + 24 AMP + 48 H+ + Stearoyllipoteichoic acid (n=24), linked, D-alanine substituted | cytosol | - | - | -
murein D,D-endopeptidase (murein4px4p) (periplasm) | two disacharide linked murein units, tetrapeptide corsslinked tetrapeptide (A2pm->D-ala) (middle of chain) + H2O ⇌ two linked disacharide tetrapeptide murein units (uncrosslinked, middle of chain) | cytosol | - | QKH78952.1 or QKH79243.1 or QKH79240.1 or QKH80361.1 | -
aldehyde dehydrogenase (aminoacetaldehyde, NAD) | Aminoacetaldehyde + H2O + NAD → NADH + Glycine + 2 H+ | cytosol | - | QKH80614.1 | -
aminopeptidase | Ala-Leu + H2O → L-Leucine + L-Alanine | cytosol | 3.4.13.18 | QKH79913.1 | -
Protein biosynthesis | → Protein biosynthesis | cytosol | - | QKH79685.1 or QKH80355.1 or QKH80222.1 or QKH79681.1 or (QKH79919.1 and QKH80213.1 and QKH79686.1 and QKH79964.1 and QKH80364.1 and QKH79554.1 and QKH79684.1 and QKH79299.1 and QKH80692.1 and QKH79314.1 and QKH79312.1 and QKH79933.1 and QKH79998.1 and QKH79309.1 and QKH79925.1 and QKH79920.1 and QKH79321.1 and QKH78940.1 and QKH80081.1 and QKH79303.1 and QKH80074.1 and QKH79924.1 and QKH79300.1 and QKH79295.1 and QKH79799.1 and QKH78941.1 and QKH79296.1 and QKH80030.1 and QKH78915.1 and QKH80086.1 and QKH79306.1 and QKH79800.1 and QKH79083.1 and QKH79229.1 and QKH78938.1 and QKH79298.1 and QKH79798.1 and QKH79308.1 and QKH80331.1 and QKH79315.1 and QKH79672.1 and QKH79297.1 and QKH79851.1 and QKH79678.1 and QKH79854.1 and QKH79302.1 and QKH79891.1 and QKH80009.1 and QKH79305.1 and QKH79668.1 and QKH79682.1 and QKH79311.1 and QKH79850.1 and QKH79310.1 and QKH80366.1 and QKH79320.1 and QKH79628.1 and QKH80090.1 and QKH80703.1 and QKH79313.1 and QKH79324.1 and QKH79326.1 and QKH79553.1 and QKH80318.1 and QKH79901.1 and QKH79627.1 and QKH80091.1 and QKH79322.1 and QKH79301.1 and QKH79241.1 and QKH79304.1 and QKH79501.1 and QKH79307.1) | -
polyphosphate kinase | ATP + Phosphate ⇌ ADP + PPi | cytosol | 2.7.4.1 | QKH79578.1 | -
dTDP-6-deoxy-L-mannose:NADP+ 4-oxidoreductase | GDP-L-rhamnose + NADP ⇌ GDP-4-oxo-L-rhamnose + NADPH + H+ | cytosol | 1.1.1.133 | QKH79389.1 | -
aldehyde dehydrogenase (glyoxylate, NAD) | H2O + NAD + Glyoxalate ⇌ Oxalate + NADH + 2 H+ | cytosol | - | QKH80614.1 | -
N-Acetyl-D-glucosamine(anhydrous)N-Acetylmuramyl-tripeptide amidase | N-Acetyl-D-glucosamine(anhydrous)N-Acetylmuramyl-tripeptide + H2O ⇌ L-alanine-D-glutamate-meso-2,6-diaminoheptanedioate + N-Acetyl-D-glucosamine(anhydrous)N-Acetylmuramic acid | cytosol | - | QKH79010.1 or QKH80639.1 or QKH79014.1 or QKH78949.1 or QKH79519.1 | -
anhydrous-N-Acetylmuramyl-tripeptide amidase | 1,6-anhydrous-N-Acetylmuramyl-tripeptide + H2O ⇌ 1,6-anhydrous-N-Acetylmuramate + L-alanine-D-glutamate-meso-2,6-diaminoheptanedioate | cytosol | - | QKH79010.1 or QKH80639.1 or QKH79014.1 or QKH78949.1 or QKH79519.1 | -
anhydrous-N-Acetylmuramyl-tetrapeptide amidase | 1,6-anhydrous-N-Acetylmuramyl-tetrapeptide + H2O ⇌ L-alanine-D-glutamate-meso-2,6-diaminoheptanedioate-D-alanine + 1,6-anhydrous-N-Acetylmuramate | cytosol | - | QKH79010.1 or QKH80639.1 or QKH79014.1 or QKH78949.1 or QKH79519.1 | -
N-Acetyl-D-glucosamine(anhydrous)N-Acetylmuramyl-tetrapeptide amidase | N-Acetyl-D-glucosamine(anhydrous)N-Acetylmuramyl-tetrapeptide + H2O ⇌ L-alanine-D-glutamate-meso-2,6-diaminoheptanedioate-D-alanine + N-Acetyl-D-glucosamine(anhydrous)N-Acetylmuramic acid | cytosol | - | QKH79010.1 or QKH80639.1 or QKH79014.1 or QKH78949.1 or QKH79519.1 | -
isohexadecanoyl-Diacylglycerol kinase | 1,2-Diisohexadecanoyl-sn-glycerol + ATP → ADP + 1,2-diisohexadecanoyl-sn-glycerol 3-phosphate | cytosol | 2.7.1.107 | QKH79960.1 | -
isohexadecanoyl-phosphatidate cytidylyltransferase | 1,2-diisohexadecanoyl-sn-glycerol 3-phosphate + CTP → CDP-1,2-diisohexadecanoylglycerol + PPi + H+ | cytosol | 2.7.7.41 | QKH79954.1 | -
isohexadecanoyl-CDPdiacylglycerol:sn-glycerol-3-phosphate 3-phosphatidyltransferase | Glycerol-3-phosphate + CDP-1,2-diisohexadecanoylglycerol ⇌ Diisohexadecanoylphosphatidylglycerophosphate + CMP | cytosol | 2.7.8.5 | QKH79983.1 | -
diacylglycerol kinase (n-C18:0) | 1,2-Diacyl-sn-glycerol dioctadecanoyl + ATP → ADP + 1,2-dioctadecanoyl-sn-glycerol 3-phosphate | cytosol | 2.7.1.107 | QKH79960.1 | -
CDP-diacylglycerol synthetase (n-C18:0) | 1,2-dioctadecanoyl-sn-glycerol 3-phosphate + CTP → CDP-1,2-dioctadecanoylglycerol + PPi + H+ | cytosol | 2.7.7.41 | QKH79954.1 | -
Phosphatidylglycerol synthase (n-C18:0) | Glycerol-3-phosphate + CDP-1,2-dioctadecanoylglycerol ⇌ Phosphatidylglycerophosphate dioctadecanoyl + CMP | cytosol | 2.7.8.5 | QKH79983.1 | -
phosphatidylglycerol phosphate phosphatase (n-C18:0) | H2O + Phosphatidylglycerophosphate dioctadecanoyl → Phosphate + H+ + Phosphatidylglycerol dioctadecanoyl | cytosol | 3.1.3.27 | - | -
stearoyl-cardiolipin synthase | 2 Phosphatidylglycerol dioctadecanoyl → Glycerol + Stearoylcardiolipin (B. subtilis) | cytosol | - | - | -
Phosphatidylserine syntase (n-C18:0) | L-Serine + CDP-1,2-dioctadecanoylglycerol → CMP + 2 H+ + phosphatidylserine dioctadecanoyl | cytosol | 2.7.8.8 | - | -
Phosphatidylserine decarboxylase (n-C18:0) | phosphatidylserine dioctadecanoyl + 2 H+ → CO2 + phosphatidylethanolamine dioctadecanoyl | cytosol | 4.1.1.65 | - | -
NADH:hydrogen-peroxide oxidoreductase | H2O2 + NADH + H+ → 2 H2O + NAD | cytosol | 1.11.1.1 | QKH79651.1 or QKH79875.1 | -
1-octadec-7-enoyl-sn-glycerol 3-phosphate O-acyltransferase (n-C18:1) | Octadecenoyl-ACP + 1-octadec-11-enoyl-sn-glycerol 3-phosphate + H+ → ACP + 1,2-dioctadec-11-enoyl-sn-glycerol 3-phosphate | cytosol | 2.3.1.51 | QKH80050.1 | -
isoheptadecanoyl-Diacylglycerol kinase | 1,2-Diisoheptadecanoyl-sn-glycerol + ATP ⇌ 1,2-diisoheptadecanoyl-sn-glycerol 3-phosphate + ADP | cytosol | 2.7.1.107 | QKH79960.1 | -
isoheptadecanoyl-phosphatidate cytidylyltransferase | CTP + 1,2-diisoheptadecanoyl-sn-glycerol 3-phosphate → PPi + H+ + CDP-1,2-diisoheptadecanoylglycerol | cytosol | 2.7.7.41 | QKH79954.1 | -
isoheptadecanoyl-CDPdiacylglycerol:sn-glycerol-3-phosphate 3-phosphatidyltransferase | CDP-1,2-diisoheptadecanoylglycerol + Glycerol-3-phosphate ⇌ Diisoheptadecanoylphosphatidylglycerophosphate + CMP | cytosol | 2.7.8.5 | QKH79983.1 | -
anteisopentadecanoyl-Diacylglycerol kinase | 1,2-Dianteisopentadecanoyl-sn-glycerol + ATP ⇌ ADP + 1,2-dianteisopentadecanoyl-sn-glycerol 3-phosphate | cytosol | 2.7.1.107 | QKH79960.1 | -
anteisopentadecanoyl-phosphatidate cytidylyltransferase | 1,2-dianteisopentadecanoyl-sn-glycerol 3-phosphate + CTP → PPi + H+ + CDP-1,2-dianteisopentadecanoylglycerol | cytosol | 2.7.7.41 | QKH79954.1 | -
anteisopentadecanoyl-CDPdiacylglycerol:sn-glycerol-3-phosphate 3-phosphatidyltransferase | CDP-1,2-dianteisopentadecanoylglycerol + Glycerol-3-phosphate ⇌ Dianteisopentadecanoylphosphatidylglycerophosphate + CMP | cytosol | 2.7.8.5 | QKH79983.1 | -
PPTT | Isopentenyldiphosphate + pendp → PPi + H+ + all-trans-Hexaprenyl diphosphate | cytosol | 2.5.1.-, 2.5.1.33 | QKH79493.1 | -
trans-hexaprenyltranstransferase | Isopentenyldiphosphate + all-trans-Hexaprenyl diphosphate → all-trans-Heptaprenyl diphosphate + PPi + H+ | cytosol | 2.5.1.-, 2.5.1.30 | QKH79493.1 | -
rxn12008 | Isopentenyldiphosphate + all-trans-Heptaprenyl diphosphate → Farnesylfarnesylgeraniol + PPi + H+ | cytosol | 2.5.1.- | - | -
D-glucose-6-phosphate aldose-ketose-isomerase | D-glucose-6-phosphate ⇌ D-fructose-6-phosphate | cytosol | 5.3.1.9 | QKH79412.1 | -
3-Hydroxy-2-methylpropanoate:NAD+ oxidoreductase | 3-Hydroxyisobutyrate + NAD ⇌ 3-Oxo-2-methylpropanoate + NADH + H+ | cytosol | 1.1.1.31 | QKH79215.1 | -
Dihydrolipoamide:NAD+ oxidoreductase | Dihydrolipoamide + NAD ⇌ Lipoamide + NADH + H+ | cytosol | 1.8.1.4 | QKH79602.1 | -
murein D,D-endopeptidase (murein4px4px4p) (periplasm) | three disacharide linked murein units (tetrapeptide crosslinked tetrapeptide (A2pm->D-ala) & tetrapeptide corsslinked tetrapeptide (A2pm->D-ala)) (middle of chain) + H2O ⇌ three disacharide linked murein units (tetrapeptide crosslinked tetrapeptide (A2pm->D-ala), one uncrosslinked tetrapaptide) (middle of chain) | cytosol | - | QKH78952.1 or QKH79243.1 or QKH79240.1 or QKH80361.1 | -
diacylglycerol kinase (n-C12:0) | 1,2-Diacyl-sn-glycerol didodecanoyl + ATP → ADP + 1,2-didodecanoyl-sn-glycerol 3-phosphate | cytosol | 2.7.1.107 | QKH79960.1 | -
CDP-diacylglycerol synthetase (n-C12:0) | 1,2-didodecanoyl-sn-glycerol 3-phosphate + CTP → CDP-1,2-didodecanoylglycerol + PPi + H+ | cytosol | 2.7.7.41 | QKH79954.1 | -
Phosphatidylglycerol synthase (n-C12:0) | Glycerol-3-phosphate + CDP-1,2-didodecanoylglycerol ⇌ Phosphatidylglycerophosphate didodecanoyl + CMP | cytosol | 2.7.8.5 | QKH79983.1 | -
glycerol-3-phosphate acyltransferase (C16:0) | Palmitoyl-ACP + 2 H+ + Glycerol-3-phosphate → 1-hexadecanoyl-sn-glycerol 3-phosphate + ACP | cytosol | 2.3.1.15 | QKH80072.1 | -
Maltodextrin phosphorylase (maltohexaose) | Phosphate + Maltohexaose ⇌ Glucose-1-phosphate + Maltopentaose | cytosol | - | QKH80261.1 or QKH79394.1 | -
Maltodextrin phosphorylase (maltopentaose) | Maltopentaose + Phosphate ⇌ Glucose-1-phosphate + Maltotetraose | cytosol | - | QKH80261.1 or QKH79394.1 | -
1,4-alpha-glucan-branching enzyme | Phosphate + Glycogen ⇌ Glucose-1-phosphate + glycogen(n-1) | cytosol | - | QKH80261.1 or QKH79394.1 | -
glycogen synthase (ADPGlc) | glycogen(n-1) + ADPglucose ⇌ Glycogen + ADP | cytosol | 2.4.1.21 | QKH80262.1 | -
Cystathionine L-homocysteine-lyase (deaminating) | Cystathionine + H2O → NH3 + Pyruvate + Homocysteine | cytosol | 4.4.1.8 | QKH78931.1 | -
4-amino-2-methyl-5-phosphomethylpyrimidine synthetase | H2O + NAD + AIR ⇌ NADH + 2 Formate + 4 H+ + 4-Amino-5-phosphomethyl-2-methylpyrimidine | cytosol | - | QKH78892.1 | -
isotetradecanoyl-Diacylglycerol kinase | 1,2-Diisotetradecanoyl-sn-glycerol + ATP ⇌ ADP + 1,2-diisotetradecanoyl-sn-glycerol 3-phosphate | cytosol | 2.7.1.107 | QKH79960.1 | -
isotetradecanoyl-phosphatidate cytidylyltransferase | 1,2-diisotetradecanoyl-sn-glycerol 3-phosphate + CTP → CDP-1,2-diisotetradecanoylglycerol + PPi + H+ | cytosol | 2.7.7.41 | QKH79954.1 | -
isotetradecanoyl-CDPdiacylglycerol:sn-glycerol-3-phosphate 3-phosphatidyltransferase | Glycerol-3-phosphate + CDP-1,2-diisotetradecanoylglycerol ⇌ Diisotetradecanoylphosphatidylglycerophosphate + CMP | cytosol | 2.7.8.5 | QKH79983.1 | -
polyphosphate kinase | ATP + PPi + H+ ⇌ ADP + Triphosphate | cytosol | 2.7.4.1 | QKH79578.1 | -
adenylate kinase (Inorganic triphosphate) | Triphosphate + AMP ⇌ ADP + PPi | cytosol | - | QKH79317.1 | -
diacylglycerol kinase (n-C14:0) | 1,2-Diacyl-sn-glycerol ditetradecanoyl + ATP → ADP + 1,2-ditetradecanoyl-sn-glycerol 3-phosphate | cytosol | 2.7.1.107 | QKH79960.1 | -
Amylomaltase (maltohexaose) | Maltose + Maltohexaose ⇌ Maltoheptaose + D-Glucose | cytosol | 2.4.1.25 | QKH79346.1 | -
diacylglycerol kinase (n-C16:1) | 1,2-Diacyl-sn-glycerol dihexadec-9-enoyl + ATP → ADP + 1,2-dihexadec-9-enoyl-sn-glycerol 3-phosphate | cytosol | 2.7.1.107 | QKH79960.1 | -
CDP-diacylglycerol synthetase (n-C16:1) | 1,2-dihexadec-9-enoyl-sn-glycerol 3-phosphate + CTP → CDP-1,2-dihexadec-9-enoylglycerol + PPi + H+ | cytosol | 2.7.7.41 | QKH79954.1 | -
Phosphatidylglycerol synthase (n-C16:1) | Glycerol-3-phosphate + CDP-1,2-dihexadec-9-enoylglycerol ⇌ Phosphatidylglycerophosphate dihexadec-9-enoyl + CMP | cytosol | 2.7.8.5 | QKH79983.1 | -
rxn04132 | 5-Hydroxyisourate + H2O → CO2 + H+ + (R)-Allantoin | cytosol | - | - | -
rxn04133 | H2O + 5-Hydroxyisourate → Allantoin + CO2 + H+ | cytosol | - | - | -
RXN-13329 | NH3 + Glyoxalate → H2O + Iminoglycine | cytosol | - | - | -
O-Succinylbenzoyl-CoA 1,4-dihydroxy-2-naphthoate-lyase | Succinylbenzoyl-CoA → CoA + 1-4-Dihydroxy-2-naphthoate | cytosol | 4.1.3.36 | - | -
TECA4S | 30 UDP-N-acetyl-D-galactosamine + H2O + 30 UDP-glucose → 30 UDP + 30 H+ + 30 UMP + tcam | cytosol | - | - | -
stearoyl-UDP-glucosyltransferase (monoglucosyl) | UDP-glucose + 1,2-Diacyl-sn-glycerol dioctadecanoyl → Monoglucosyl-1,2 distearoylglycerol + UDP | cytosol | - | - | -
stearoyl-UDP-glucosyltransferase (diglucosyl) | UDP-glucose + Monoglucosyl-1,2 distearoylglycerol → UDP + Diglucosyl-1,2 distearoylglycerol | cytosol | - | - | -
stearoyl-lipoteichoic acid synthesis (n=24), linked, unsubstituted | 24 CDPglycerol + Diglucosyl-1,2 distearoylglycerol → 24 CMP + 24 H+ + Stearoyllipoteichoic acid (n=24), linked, unsubstituted | cytosol | 2.7.8.12 | - | -
stearoyl-lipoteichoic acid synthesis (n=24), linked, N-acetylglucosamine substituted | 24 UDP-N-acetylglucosamine + Stearoyllipoteichoic acid (n=24), linked, unsubstituted → 24 UDP + Stearoyllipoteichoic acid (n=24), linked, N-acetyl-D-glucosamine | cytosol | 2.7.8.- | - | -
stearoyl-lipoteichoic acid synthesis (n=24), linked, glucose substituted | 24 UDP-glucose + Stearoyllipoteichoic acid (n=24), linked, unsubstituted → 24 UDP + Stearoyllipoteichoic acid (n=24), linked, glucose substituted | cytosol | 2.4.1.52 | - | -
Adenosine 3',5'-bisphosphate 3'-phosphohydrolase | H2O + Adenosine 3-5-bisphosphate → Phosphate + AMP | cytosol | 3.1.3.7 | - | -
CDP-glycerol:poly(glycerophosphate) glycerophosphotransferase | 45 CDPglycerol + N-Acetyl-beta-D-mannosaminyl-1,4-N-acetyl-D- glucosaminyldiphosphoundecaprenol → 45 CMP + 45 H+ + Prenol-45n teichoic acid | cytosol | 2.7.8.12 | - | -
Poly(glycerol-phosphate) alpha-glucosyltransferase | Prenol-45n teichoic acid + 45 UDP-glucose → 45 UDP + Prenol-45n teichoic acid-glucose substituted | cytosol | 2.4.1.52 | - | -
CYSTATHIONASE-RXN | H2O + (2R)-2-azaniumyl-4-{[(2R)-2-azaniumyl-2-carboxylatoethyl]sulfanyl}butanoate → L-Cysteine + L-Homoserine | cytosol | - | - | -
4-amino-2-methyl-5-phosphomethylpyrimidine synthetase | H2O + AIR → 2 Formate + 4 H+ + 4-Amino-5-phosphomethyl-2-methylpyrimidine | cytosol | - | - | -
RXN-7678 | Chlorophyll b + NADP → 7(1)-Hydroxychlorophyll a + NADPH + O2 | cytosol | - | - | -
peptide-methionine:thioredoxin-disulfide S-oxidoreductase | Peptide-L-methionine + H2O + trdox ⇌ Peptide-L-methionine (R)-S-oxide + trdrd | cytosol | 1.8.4.12 | QKH79255.1 | -
hydrogen peroxide reductase (thioredoxin) | H2O2 + trdrd → 2 H2O + trdox | cytosol | 1.11.1.- | QKH78987.1 | -

Genes: QKH79932.1, QKH79086.1, QKH79715.1, QKH80365.1, QKH79761.1, QKH79116.1, QKH78895.1, QKH80229.1, QKH78919.1, QKH79128.1, QKH80558.1, QKH80211.1, QKH80173.1, QKH80056.1, QKH79091.1, QKH79620.1, QKH79889.1, QKH80010.1, QKH79092.1, QKH80057.1, QKH79087.1, QKH80069.1, QKH79653.1, QKH80047.1, QKH79957.1, QKH79913.1, QKH80314.1, QKH79983.1, QKH80050.1, QKH79954.1, QKH78952.1, QKH79243.1, QKH79240.1, QKH80361.1, QKH79525.1, QKH79960.1, QKH80344.1, QKH80261.1, QKH79394.1, QKH80072.1, QKH79231.1, QKH80227.1, QKH80253.1, QKH79357.1, QKH79356.1, QKH79358.1, QKH79522.1, QKH79355.1, QKH79493.1, QKH79886.1, QKH80343.1, QKH80711.1, QKH79082.1, QKH80071.1, QKH80046.1, QKH79323.1, QKH79993.1, QKH80262.1, QKH80614.1, QKH80585.1, QKH79685.1, QKH80355.1, QKH80222.1, QKH79681.1, QKH79919.1, QKH80213.1, QKH79686.1, QKH79964.1, QKH80364.1, QKH79554.1, QKH79684.1, QKH79299.1, QKH80692.1, QKH79314.1, QKH79312.1, QKH79933.1, QKH79998.1, QKH79309.1, QKH79925.1, QKH79920.1, QKH79321.1, QKH78940.1, QKH80081.1, QKH79303.1, QKH80074.1, QKH79924.1, QKH79300.1, QKH79295.1, QKH79799.1, QKH78941.1, QKH79296.1, QKH80030.1, QKH78915.1, QKH80086.1, QKH79306.1, QKH79800.1, QKH79083.1, QKH79229.1, QKH78938.1, QKH79298.1, QKH79798.1, QKH79308.1, QKH80331.1, QKH79315.1, QKH79672.1, QKH79297.1, QKH79851.1, QKH79678.1, QKH79854.1, QKH79302.1, QKH79891.1, QKH80009.1, QKH79305.1, QKH79668.1, QKH79682.1, QKH79311.1, QKH79850.1, QKH79310.1, QKH80366.1, QKH79320.1, QKH79628.1, QKH80090.1, QKH80703.1, QKH79313.1, QKH79324.1, QKH79326.1, QKH79553.1, QKH80318.1, QKH79901.1, QKH79627.1, QKH80091.1, QKH79322.1, QKH79301.1, QKH79241.1, QKH79304.1, QKH79501.1, QKH79307.1, QKH79578.1, QKH79389.1, QKH79010.1, QKH80639.1, QKH79014.1, QKH78949.1, QKH79519.1, QKH79651.1, QKH79875.1, QKH79255.1, QKH79412.1, QKH79215.1, QKH79602.1, QKH78984.1, QKH80118.1, QKH79317.1, QKH78987.1, QKH78931.1, QKH78892.1, QKH79346.1